Glycine, serine, alanine, and threonine metabolism in Prevotella intermedia ATCC 25611 = DSM 20706
Subsystem of AGORA 1.03 Prevotella intermedia ATCC 25611 = DSM 20706, a genome-scale metabolic model of Prevotella intermedia ATCC 25611 = DSM 20706. It holds 13 reactions and 17 genes.

1. aspartate-semialdehyde dehydrogenase, EC 1.2.1.11
   L-Aspartate 4-semialdehyde + NADP+ + phosphate <=> 4-Phospho-L-aspartate + H+ + NADPH  (cytosol)
   Genes: g.207239.CDS.526 or g.207239.CDS.526

2. aspartate kinase, EC 2.7.2.4
   L-aspartate(1-) + ATP <=> 4-Phospho-L-aspartate + ADP  (cytosol)
   Genes: g.207239.CDS.196

3. 3-Phospho-D-glycerateNAD+ 2-oxidoreductase
   3-Phospho-D-glycerate + NAD+ <=> 3-phosphonatooxypyruvate(3-) + H+ + NADH  (cytosol)
   Genes: g.207239.CDS.207 or g.207239.CDS.487

4. Phosphoserine Transaminase, EC 2.6.1.52
   3-phosphonatooxypyruvate(3-) + L-glutamate(1-) => 2-Oxoglutarate + O-Phospho-L-serine  (cytosol)
   Genes: g.207239.CDS.105

5. Phosphoserine Phosphatase (L-Serine), EC 3.1.3.3
   H2O + O-Phospho-L-serine => phosphate + L-serine  (cytosol)
   Genes: g.207239.CDS.1676 or g.207239.CDS.803

6. Glycine Hydroxymethyltransferase, Reversible, EC 2.1.2.1
   L-serine + 5,6,7,8-Tetrahydrofolate <=> Glycine + H2O + 5,10-Methylenetetrahydrofolate  (cytosol)
   Genes: g.207239.CDS.268

7. glycine-cleavage complex, EC 1.4.4.2
   Glycine + H+ + Lipoylprotein => S-Aminomethyldihydrolipoylprotein + CO2  (cytosol)
   Genes: g.207239.CDS.2143 or g.207239.CDS.1970

8. glycine cleavage complex, EC 2.1.2.10
   S-Aminomethyldihydrolipoylprotein + 5,6,7,8-Tetrahydrofolate => Dihydrolipolprotein + 5,10-Methylenetetrahydrofolate + Ammonium  (cytosol)
   Genes: (g.207239.CDS.2006 and g.207239.CDS.2029) or g.207239.CDS.558

9. glycine-cleavage complex, EC 1.8.1.4
   Dihydrolipolprotein + NAD+ => H+ + Lipoylprotein + NADH  (cytosol)
   Genes: g.207239.CDS.2277 or (unknown gene and g.207239.CDS.2006) or (g.207239.CDS.1970 and g.207239.CDS.2006 and g.207239.CDS.2143)

10. glycine C-acetyltransferase, EC 2.3.1.29, 2.3.1.37
   Acetyl-CoA + Glycine <=> L-2-amino-3-oxobutanoic acid + CoA  (cytosol)
   Genes: g.207239.CDS.967 or g.207239.CDS.2177

11. L-2-amino-3-oxobutanoate decarboxylation (spontaneous), EC 1.1.1.381
   L-2-amino-3-oxobutanoic acid + H+ => ammonioacetone + CO2  (cytosol)
   Genes: unknown gene

12. L-threonine dehydrogenase, EC 1.1.1.103
   NAD+ + L-threonine => L-2-amino-3-oxobutanoic acid + H+ + NADH  (cytosol)
   Genes: g.207239.CDS.2116 or g.207239.CDS.2116

13. L-Threonine Deaminase, EC 4.3.1.19
   L-threonine => 2-Oxobutanoate + Ammonium  (cytosol)

Genes: g.207239.CDS.526, g.207239.CDS.196, g.207239.CDS.2143, g.207239.CDS.1970, g.207239.CDS.2006, g.207239.CDS.2029, g.207239.CDS.558, g.207239.CDS.2277, g.207239.CDS.268, g.207239.CDS.967, g.207239.CDS.2177, g.207239.CDS.207, g.207239.CDS.487, g.207239.CDS.105, g.207239.CDS.1676, g.207239.CDS.803, g.207239.CDS.2116